Folate biosynthesis in Corynebacterium ulcerans (strain BR-AD22)
Subsystem of Path2Models BMID000000141648, a genome-scale metabolic model of Corynebacterium ulcerans (strain BR-AD22). It holds 22 reactions and 16 genes.
The model assigns no subsystems; reactions are grouped by the KEGG pathway of their KEGG reaction, so a group may be only a fragment of its pathway. Arrows are two-way because the pipeline did not curate directions.

reaction | equation | compartment | EC | gene rule | PMID
dihydrofolate:NAD+ oxidoreductase | H(+) + NADH(2-) + folate ⇌ dihydrofolate(2-) + NAD(+) | intracellular | 1.5.1.3 | CULC22_00687 | -
5,6,7,8-tetrahydrofolate:NAD+ oxidoreductase | H(+) + NADH(2-) + dihydrofolate(2-) ⇌ (6S)-5,6,7,8-tetrahydrofolate + NAD(+) | intracellular | 1.5.1.3 | CULC22_00687 | -
5,6,7,8-tetrahydrofolate:NAD+ oxidoreductase | 2 H(+) + 2 NADH(2-) + folate ⇌ (6S)-5,6,7,8-tetrahydrofolate + 2 NAD(+) | intracellular | 1.5.1.3 | CULC22_00687 | -
5,6,7,8-tetrahydrofolate:NADP+ oxidoreductase | H(+) + dihydrofolate(2-) + NADPH ⇌ NADP(+) + (6S)-5,6,7,8-tetrahydrofolate | intracellular | 1.5.1.3 | CULC22_00687 or MetaCyc_GHG6_703_MONOMER | -
dihydrofolate:NADP+ oxidoreductase | H(+) + NADPH + folate ⇌ dihydrofolate(2-) + NADP(+) | intracellular | 1.5.1.3 | CULC22_00687 | -
7,8-dihydropteroate:L-glutamate ligase (ADP-forming) | H(+) + dihydrofolate(2-) + ADP + phosphate ⇌ ATP + L-glutamate + 7,8-dihydropteroate | intracellular | 6.3.2.12, 6.3.2.17 | CULC22_01750 or MetaCyc_GHG6_1786_MONOMER | -
2-amino-4-hydroxy-6-hydroxymethyl-7,8-dihydropteridine-diphosphate:4-aminobenzoate 2-amino-4-hydroxydihydropteridine-6-methenyltransferase | 2-Amino-4-hydroxy-6-hydroxymethyl-7,8-dihydropteridine diphosphate + 4-aminobenzoate ⇌ diphosphate(3-) + 7,8-dihydropteroate | intracellular | 2.5.1.15 | CULC22_00842 or CULC22_02021 or MetaCyc_GHG6_860_MONOMER or MetaCyc_GHG6_2068_MONOMER | -
2-amino-4-hydroxy-6-hydroxymethyl-7,8-dihydropteridine:4-aminobenzoate 2-amino-4-hydroxydihydropteridine-6-methenyltransferase | H2O + 7,8-dihydropteroate ⇌ 4-aminobenzoate + 2-amino-6-(hydroxymethyl)-7,8-dihydropteridin-4-ol | intracellular | 2.5.1.15 | CULC22_00842 or CULC22_02021 | -
ATP:2-amino-4-hydroxy-6-hydroxymethyl-7,8-dihydropteridine 6'-pyrophosphotransferase | H(+) + 2-Amino-4-hydroxy-6-hydroxymethyl-7,8-dihydropteridine diphosphate + AMP ⇌ ATP + 2-amino-6-(hydroxymethyl)-7,8-dihydropteridin-4-ol | intracellular | 2.7.6.3 | CULC22_02019 or MetaCyc_GHG6_2066_MONOMER | -
2-amino-4-hydroxy-6-(D-erythro-1,2,3-trihydroxypropyl)-7,8-dihydropteridine glycolaldehyde-lyase | 7,8-dihydroneopterin ⇌ glycolaldehyde + 2-amino-6-(hydroxymethyl)-7,8-dihydropteridin-4-ol | intracellular | 4.1.2.25 | CULC22_02020 or MetaCyc_GHG6_2067_MONOMER | -
4-amino-4-deoxychorismate pyruvate-lyase | H(+) + pyruvate + 4-aminobenzoate ⇌ 4-amino-4-deoxychorismate(1-) | intracellular | 4.1.3.38 | CULC22_01894 | -
chorismate:L-glutamine aminotransferase | chorismate(2-) + L-glutamine zwitterion ⇌ 4-amino-4-deoxychorismate(1-) + L-glutamate | intracellular | 2.6.1.85 | CULC22_01756 or MetaCyc_GHG6_1508_MONOMER | -
Tetrahydrofolyl-[Glu](n):L-glutamate gamma-ligase (ADP-forming) | Tetrahydrofolyl-[Glu](n) + ATP + L-glutamate ⇌ Tetrahydrofolyl-[Glu](n) + ADP + phosphate | intracellular | 6.3.2.17 | CULC22_01750 | -
Tetrahydrofolate:L-glutamate gamma-ligase (ADP-forming) | ATP + (6S)-5,6,7,8-tetrahydrofolate + L-glutamate ⇌ a tetrahydrofolate-glutamate + ADP + phosphate | intracellular | 6.3.2.17 | CULC22_01750 | -
R04638 | H2O + 7,8-dihydroneopterin 3'-triphosphate(4-) ⇌ H(+) + diphosphate(3-) + 7,8-dihydroneopterin 3'-phosphate(2-) | intracellular | 3.6.1.-, 3.6.1.n4 | - | -
R04621 | phosphate + 7,8-dihydroneopterin ⇌ 7,8-dihydroneopterin 3'-phosphate(2-) + H2O | intracellular | 3.6.1.- | - | -
5,6,7,8-tetrahydrofolate:NADP+ oxidoreductase | 2 H(+) + 2 NADPH + folate ⇌ 2 NADP(+) + (6S)-5,6,7,8-tetrahydrofolate | intracellular | 1.5.1.3 | CULC22_00687 | -
7-aminomethyl-7-carbaguanine:NADP+ oxidoreductase | 3 H(+) + 7-cyano-7-deazaguanine + 2 NADPH ⇌ 7-ammoniomethyl-7-deazaguanine + 2 NADP(+) | intracellular | 1.7.1.13 | - | -
2-Amino-4-hydroxy-6-(erythro-1,2,3-trihydroxypropyl) dihydropteridine triphosphate hydrolase | H(+) + H2O + 7,8-dihydroneopterin 3'-triphosphate(4-) ⇌ 2,5-Diamino-6-(5'-triphosphoryl-3',4'-trihydroxy-2'-oxopentyl)- amino-4-oxopyrimidine | intracellular | 3.5.4.16 | CULC22_02022 | -
2,5-Diaminopyrimidine nucleoside triphosphate mutase | H(+) + triaminopyrimidine triphosphate ⇌ 2,5-Diamino-6-(5'-triphosphoryl-3',4'-trihydroxy-2'-oxopentyl)- amino-4-oxopyrimidine | intracellular | 3.5.4.16 | CULC22_02022 | -
GTP 8,9-hydrolase | H(+) + H2O + GTP ⇌ Formamidopyrimidine nucleoside triphosphate | intracellular | 3.5.4.16 | CULC22_02022 | -
formamidopyrimidine nucleoside triphosphate amidohydrolase | H2O + Formamidopyrimidine nucleoside triphosphate ⇌ 2 H(+) + formate + triaminopyrimidine triphosphate | intracellular | 3.5.4.16 | CULC22_02022 | -